One subsystem of B_producta (DriesClose/Validation-PaRMMoSaHN), a genome-scale metabolic model of an organism or community that the file does not name: 3 reactions and 4 genes.

1. galactarate hydro-lyase (5-dehydro-4-deoxy-D-glucarate-forming), EC 4.2.1.42
   D-Mucic acid -> H2O + 5-Dehydro-4-deoxy-D-glucarate  (cytosol)
   Genes: OCPOBL_12765 or OCPOBL_18995

2. 5-Dehydro-4-deoxy-D-glucarate hydro-lyase (decarboxylating), EC 4.2.1.41
   H+ + 5-Dehydro-4-deoxy-D-glucarate -> H2O + CO2 + 2,5-Dioxopentanoate  (cytosol)

3. 2,5-dioxopentanoate:NADP+ 5-oxidoreductase, EC 1.2.1.3, 1.1.1.70
   H2O + NADP + 2,5-Dioxopentanoate <-> 2 H+ + 2-Oxoglutarate + NADPH  (cytosol)
   Genes: OCPOBL_10960 or OCPOBL_13455

Genes: OCPOBL_10960, OCPOBL_13455, OCPOBL_12765, OCPOBL_18995

Subsystem: D-galactarate degradation II